1150773.3 (emmamglass/PATHGENN): Alanine, aspartate and glutamate metabolism
Organism: Streptococcus pyogenes JRS4
10 reactions and 14 genes.
The model file names no subsystems; reactions are grouped by the subsystem or pathway that their identifiers have in BiGG, VMH, KEGG or MetaCyc, so a group may be only a fragment of its pathway.
Identifiers like spa:M6_Spy0807 are KEGG genes, often of other species, which seem to stand in for this genome's matching genes.

1. Succinate-Semialdehyde Dehydrogenase (Nad(P)+) (rxn32195_c), EC 1.2.1.16, 1.2.1.79
   4-Oxobutanoate + H2O + NADP ⇌ NADPH + Succinate + 2 H+  (cytosol)
   Genes: spa:M6_Spy0807

2. Succinate-semialdehyde dehydrogenase (rxn31894_c), EC 1.2.1.16, 1.2.1.24
   H2O + NAD + 4-Oxobutanoate ⇌ NADH + Succinate + 2 H+  (cytosol)
   Genes: spa:M6_Spy0807

3. ALT (rxn38029_c), EC 2.6.1.2
   2-Oxoglutarate + L-Alanine ⇌ Pyruvate + L-Glutamate  (cytosol)
   Genes: spf:SpyM50332

4. Glucosamine--Fructose-6-Phosphate Aminotransferase (Isomerizing) (rxn32371_c), EC 2.6.1.16
   L-Glutamine + D-fructose-6-phosphate ⇌ D-Glucosamine phosphate + L-Glutamate  (cytosol)
   Genes: mas:Mahau_0167 or spa:M6_Spy0972

5. Glutamate-Ammonia Ligase (rxn19836_c), EC 6.3.1.2
   ATP + NH3 + L-Glutamate → ADP + Phosphate + L-Glutamine + H+  (cytosol)
   Genes: spf:SpyM50255

6. GLUN (rxn30680_c), EC 3.5.1.2, 3.5.1.38, 6.3.5.4
   H2O + L-Glutamine → NH3 + L-Glutamate  (cytosol)
   Genes: spy:SPy_0833 or haxi:HAALTHF_04080n or spa:M6_Spy0662

7. L-Aspartate:ammonia ligase (AMP-forming) (rxn00340_c), EC 6.3.1.1, 6.3.5.4
   L-Aspartate + ATP + NH3 → L-Asparagine + PPi + AMP + 2 H+  (cytosol)
   Genes: spa:M6_Spy1290

8. ASNN (rxn30618_c), EC 3.5.1.1, 3.5.1.38
   H2O + L-Asparagine → NH3 + L-Aspartate  (cytosol)
   Genes: spa:M6_Spy1509 or frc:KX01_641 or lec:LGMK_02530

9. L-Aspartate ammonia-lyase (rxn00347_c), EC 3.5.1.38, 4.3.1.1
   L-Aspartate ⇌ Fumarate + NH3  (cytosol)
   Genes: nev:NTE_00759

10. L-Asparagine:2-oxo-acid aminotransferase (rxn05984_c), EC 2.6.1.14
   2-Oxo acid + L-Asparagine ⇌ 2-Oxosuccinamate + L-Amino acid  (cytosol)
   Genes: spm:spyM18_0711